M_xanthus_model_V3 (BondonMickael/M_xanthus-E_coli-Predation): Streptomycin biosynthesis
Organism: an organism or community that the file does not name
7 reactions and 8 genes.
The model file names no subsystems; reactions are grouped by the subsystem or pathway that their identifiers have in BiGG, VMH, KEGG or MetaCyc, so a group may be only a fragment of its pathway.

1. dTTP:alpha-D-glucose-1-phosphate thymidylyltransferase, EC 2.7.7.24
   TTP + Glucose-1-phosphate <-> dTDPglucose + PPi  (cytosol)
   Genes: MXAN_4611

2. dTDPglucose 4,6-hydro-lyase, EC 4.2.1.46
   dTDPglucose -> dTDP-4-oxo-6-deoxy-D-glucose + H2O  (cytosol)
   Genes: MXAN_4613

3. dTDP-4-dehydro-6-deoxy-D-glucose 3,5-epimerase, EC 5.1.3.13
   dTDP-4-oxo-6-deoxy-D-glucose <-> dTDP-4-oxo-L-rhamnose  (cytosol)
   Genes: MXAN_4610

4. dTDP-6-deoxy-L-mannose:NADP+ 4-oxidoreductase, EC 1.1.1.133
   dTDP-rhamnose + NADP <-> dTDP-4-oxo-L-rhamnose + H+ + NADPH  (cytosol)
   Genes: MXAN_4612

5. ATP:D-glucose 6-phosphotransferase, EC 2.7.1.2, 2.7.1.1
   ATP + D-Glucose <-> ADP + D-glucose-6-phosphate + H+  (cytosol)
   Genes: MXAN_6497 and MXAN_1039

6. 1D-myo-inositol-3-phosphate lyase (isomerizing), EC 5.5.1.4
   D-glucose-6-phosphate <-> Inositol 3-phosphate  (cytosol)
   Genes: MXAN_0452

7. 1D-myo-Inositol 3-phosphate phosphohydrolase [c], EC 3.1.3.25
   H2O + Inositol 3-phosphate -> L-Inositol + Phosphate  (cytosol)
   Genes: MXAN_1914

Genes: MXAN_4610, MXAN_4613, MXAN_4611, MXAN_1914, MXAN_0452, MXAN_6497, MXAN_1039, MXAN_4612